adeninyl adenosylcobamide biosynthesis from adenosylcobinamide-GDP in an organism or community that the file does not name
Subsystem of output_orthofinder_from_UTI89 (PaulineGHG/aucomana), a genome-scale metabolic model of an organism or community that the file does not name. It holds 3 reactions and 5 genes.

1. CobT, subunit of dimethylbenzimidazole phosphoribosyltransferase (RXN-19295)
   β-nicotinate D-ribonucleotide + adenine → nicotinate + adenine ribotide phosphate + H+  (cytosol)
   Genes: (ECIAI1_2072) or (ECIAI1_1158) or (ECIAI1_1157)

2. cobalamin 5'-phosphate synthase / cobalamin synthase (RXN-19308)
   adenosylcobinamide-GDP + adenine ribotide phosphate → Coα-[α-(adenin-9-yl)]-Coβ-adenosylcobamide 5'-phosphate + GMP + H+  (cytosol)
   Genes: ECIAI1_2073

3. alpha-ribazole-5'-phosphate phosphatase (RXN-19310)
   Coα-[α-(adenin-9-yl)]-Coβ-adenosylcobamide 5'-phosphate + H2O → Coα-[α-(adenin-7-yl)]-Coβ-adenosylcobamide + phosphate  (cytosol)
   Genes: ECIAI1_0622